Transport, Inner Membrane in an organism or community that the file does not name
Subsystem of Model Exported from COBRA Toolbox (computer-aided-biotech/iMN22HE), a genome-scale metabolic model of an organism or community that the file does not name. It holds 1 reaction.
The model file names no subsystems; reactions are grouped by the subsystem or pathway that their identifiers have in BiGG, VMH, KEGG or MetaCyc, so a group may be only a fragment of its pathway.

Boundary reactions, extracellular or extracellular , both ways: Mn2+.